One subsystem of 163665.0 (lanl/friendlyNets), a genome-scale metabolic model of Dysgonomonas mossii: 10 reactions and 10 genes.
The model file names no subsystems; reactions are grouped by the subsystem or pathway that their identifiers have in BiGG, VMH, KEGG or MetaCyc, so a group may be only a fragment of its pathway.

reaction | equation | compartment | EC | gene rule | PMID
5-methyltetrahydrofolate:NADP+ oxidoreductase | NADP + 5-Methyltetrahydrofolate <=> NADPH + 5-10-Methylenetetrahydrofolate + H+ | cytosol | 1.5.1.20 | MBN9302034.1 | -
5,10-methylenetetrahydrofolate:NADP+ oxidoreductase | NADP + 5-10-Methylenetetrahydrofolate <=> 5-10-Methenyltetrahydrofolate + NADPH | cytosol | 1.5.1.5 | MBN9301822.1 | -
5,10-Methenyltetrahydrofolate 5-hydrolase(decyclizing) | H2O + 5-10-Methenyltetrahydrofolate <=> H+ + 10-Formyltetrahydrofolate | cytosol | 3.5.4.9 | MBN9301822.1 | -
5-Formiminotetrahydrofolate ammonia-lyase (cyclizing) | NH3 + 5-10-Methenyltetrahydrofolate => 5-Formiminotetrahydrofolate + 2 H+ | cytosol | 4.3.1.4 | MBN9300958.1 | -
rxn03005 | N-Formyl-GAR + 2 H+ + Tetrahydrofolate <=> GAR + H2O + 5-10-Methenyltetrahydrofolate | cytosol | 2.1.2.2 | MBN9301817.1 | -
S-Aminomethyldihydrolipoylprotein:(6S)-tetrahydrofolate aminomethyltransferase (ammonia-forming) | H2O + 5-10-Methenyltetrahydrofolate <=> H+ + 5-Formyltetrahydrofolate | cytosol | 2.1.2.10 | MBN9303401.1 or MBN9300301.1 | -
5-Formyltetrahydrofolate cyclo-ligase (ADP-forming) | 5-Formyltetrahydrofolate + ATP => ADP + Phosphate + 5-10-Methenyltetrahydrofolate | cytosol | 6.3.3.2 | MBN9303222.1 | -
Formate:tetrahydrofolate ligase (ADP-forming) | ATP + Formate + Tetrahydrofolate => ADP + Phosphate + 10-Formyltetrahydrofolate | cytosol | 6.3.4.3 | MBN9300786.1 | -
5,6,7,8-Tetrahydrofolate:NADP+ oxidoreductase | NADP + Tetrahydrofolate <=> NADPH + H+ + Dihydrofolate | cytosol | 1.5.1.3 | MBN9303018.1 or MBN9302742.1 | -
Dihydrofolate:NADP+ oxidoreductase | Dihydrofolate + NADP <=> Folate + NADPH + H+ | cytosol | 1.5.1.3 | MBN9303018.1 or MBN9302742.1 | -

Genes: MBN9302034.1, MBN9301822.1, MBN9300958.1, MBN9303222.1, MBN9300786.1, MBN9301817.1, MBN9303401.1, MBN9300301.1, MBN9303018.1, MBN9302742.1

Subsystem: One carbon pool by folate